One subsystem of 168.12 (emmamglass/PATHGENN), a genome-scale metabolic model of Treponema pallidum subsp. pertenue: 5 reactions and 3 genes.
The model file names no subsystems; reactions are grouped by the subsystem or pathway that their identifiers have in BiGG, VMH, KEGG or MetaCyc, so a group may be only a fragment of its pathway.
The model names genes by KEGG entries, such as tpa:TP_0340. These are probably homologs, not this organism's own genes.

- Dihydropteroate + ATP + L-Glutamate => Dihydrofolate + ADP + Phosphate + H+ in the cytosol. 7,8-dihydrofolate synthetase (EC 6.3.2.12, 6.3.2.17), encoded by tpa:TP_0340.
- H2O + GTP => Formamidopyrimidine nucleoside triphosphate + H+ in the cytosol. Gtp 8,9-Hydrolase (EC 3.5.4.16), encoded by ped:ING2D1G_0962 or wsu:WS2117.
- H2O + Formamidopyrimidine nucleoside triphosphate <=> Formate + 2,5-Diaminopyrimidine nucleoside triphosphate + H+ in the cytosol. Formamidopyrimidine Nucleoside Triphosphate Amidohydrolase (EC 3.5.4.16), encoded by ped:ING2D1G_0962 or wsu:WS2117.
- 2,5-Diaminopyrimidine nucleoside triphosphate <=> 2,5-Diamino-6-(5'-triphosphoryl-3',4'-trihydroxy-2'-oxopentyl)- amino-4-oxopyrimidine in the cytosol. 2,5-Diaminopyrimidine Nucleoside Triphosphate Mutase (EC 3.5.4.16), encoded by ped:ING2D1G_0962 or wsu:WS2117.
- 2,5-Diamino-6-(5'-triphosphoryl-3',4'-trihydroxy-2'-oxopentyl)- amino-4-oxopyrimidine => 7,8-Dihydroneopterin 3'-triphosphate + H2O in the cytosol. 2-Amino-4-Hydroxy-6-(Erythro-1,2,3-Trihydroxypropyl) Dihydropteridine Triphosphate Hydrolase (EC 3.5.4.16), encoded by ped:ING2D1G_0962 or wsu:WS2117.

Subsystem: Folate biosynthesis